Cardiolipin Biosynthesis CL(a-13:0/a-13:0/a-25:0/i-18:0)[rac] (SMP0356258)

Organism: Homo sapiens
Category: Metabolite Pathway / Metabolic

Summary:
Cardiolipin (CL) is an important component of the inner mitochondrial membrane where it constitutes about 20% of the total lipid composition. It is essential for the optimal function of numerous enzymes that are involved in mitochondrial energy metabolism (Wikipedia). Cardiolipin biosynthesis occurs mainly in the mitochondria, but there also exists an alternative synthesis route for CDP-diacylglycerol that takes place in the endoplasmic reticulum. This second route may supplement this pathway. All membrane-localized enzymes are coloured dark green in the image. First, dihydroxyacetone phosphate (or glycerone phosphate) from glycolysis is used by the cytosolic enzyme glycerol-3-phosphate dehydrogenase [NAD(+)] to synthesize sn-glycerol 3-phosphate. Second, the mitochondrial outer membrane enzyme glycerol-3-phosphate acyltransferase esterifies an acyl-group to the sn-1 position of sn-glycerol 3-phosphate to form 1-acyl-sn-glycerol 3-phosphate (lysophosphatidic acid or LPA). Third, the enzyme 1-acyl-sn-glycerol-3-phosphate acyltransferase converts LPA into phosphatidic acid (PA or 1,2-diacyl-sn-glycerol 3-phosphate) by esterifying an acyl-group to the sn-2 position of the glycerol backbone. PA is then transferred to the inner mitochondrial membrane to continue cardiolipin synthesis. Fourth, magnesium-dependent phosphatidate cytidylyltransferase catalyzes the conversion of PA into CDP-diacylglycerol. Fifth, CDP-diacylglycerol--glycerol-3-phosphate 3-phosphatidyltransferase synthesizes phosphatidylglycerophosphate (PGP). Sixth, phosphatidylglycerophosphatase and protein-tyrosine phosphatase dephosphorylates PGP to form phosphatidylglycerol (PG). Last, cardiolipin synthase catalyzes the synthesis of cardiolipin by transferring a phosphatidyl group from a second CDP-diacylglycerol to PG. It requires a divalent metal cation cofactor.

Proteins:
Glycerol-3-phosphate dehydrogenase [NAD(+)], cytoplasmic (GPD1, P21695); 1-Acyl-sn-glycerol-3-phosphate acyltransferase epsilon (AGPAT5, Q9NUQ2); Phosphatidate cytidylyltransferase 2 (CDS2, O95674); CDP-diacylglycerol--glycerol-3-phosphate 3-phosphatidyltransferase, mitochondrial (PGS1, Q32NB8); Phosphatidylglycerophosphatase and protein-tyrosine phosphatase 1 (PTPMT1, Q8WUK0); Cardiolipin synthase (CRLS1, Q9UJA2); Glycerol-3-phosphate acyltransferase

Genes in the diagram:
GPAM

Metabolites:
Anteisotridecanoyl-CoA; CDP-DG(a-13:0/a-13:0); CDP-DG(a-25:0/i-18:0); Coenzyme A; Cytidine monophosphate; Cytidine triphosphate; Dihydroxyacetone phosphate; Glycerol 3-phosphate; Hydrogen Ion; LysoPA(a-13:0/0:0); NAD; NADH; PA(a-13:0/a-13:0); PG(16:0/16:0); PGP(a-13:0/a-13:0); Phosphate; Pyrophosphate; Water

Reactions among these elements:
1. Dihydroxyacetone phosphate + NADH => Glycerol 3-phosphate + NAD; catalyst: Glycerol-3-phosphate dehydrogenase [NAD(+)], cytoplasmic (GPD1)
2. Anteisotridecanoyl-CoA + Glycerol 3-phosphate => Coenzyme A + LysoPA(a-13:0/0:0); catalyst: Glycerol-3-phosphate acyltransferase (GPAM)
3. LysoPA(a-13:0/0:0) + Anteisotridecanoyl-CoA => PA(a-13:0/a-13:0) + Coenzyme A; catalyst: 1-Acyl-sn-glycerol-3-phosphate acyltransferase epsilon (AGPAT5)
4. Cytidine triphosphate + PA(a-13:0/a-13:0) => Pyrophosphate + CDP-DG(a-13:0/a-13:0); catalyst: Phosphatidate cytidylyltransferase 2 (CDS2)
5. CDP-DG(a-13:0/a-13:0) + Glycerol 3-phosphate => PGP(a-13:0/a-13:0) + Cytidine monophosphate; catalyst: CDP-diacylglycerol--glycerol-3-phosphate 3-phosphatidyltransferase, mitochondrial (PGS1)

References:
PMID 16678169, PMID 21173190, PMID 22409430, PMID 16460752, PMID 24549054, PMID 7772607, PMID 14702039, PMID 17974005